One subsystem of Pantoea.dispersa_26_model (LanCong07/maize), a genome-scale metabolic model of Pantoea dispersa: 12 reactions and 2 genes.
The model file names no subsystems; reactions are grouped by the subsystem or pathway that their identifiers have in BiGG, VMH, KEGG or MetaCyc, so a group may be only a fragment of its pathway.

1. Adentylate kinase (GTP), EC 2.7.4.10, 2.7.4.4
   AMP + GTP <=> ADP + GDP  (cytosol)
   Rhea 29863, 29864; MetaNetX MNXR95452

2. Adenylate cyclase, EC 4.6.1.1
   ATP => CAMP + Diphosphate  (cytosol)
   Genes: bin3_fa_11
   Rhea 15389, 15390; KEGG R00089; MetaNetX MNXR95444

3. 3',5'-cyclic-nucleotide phosphodiesterase, EC 3.1.4.17, 3.1.4.53
   CAMP + H2O => AMP + H+  (cytosol)
   Rhea 25277, 25278; KEGG R00191; MetaNetX MNXR95886

4. Adenosine kinase, EC 2.7.1.20, 2.7.1.74
   Adenosine + ATP => ADP + AMP + H+  (cytosol)
   Rhea 20824, 20825; KEGG R00185; MetaNetX MNXR95456

5. Cytidylate kinase (CMP), EC 2.7.4.14, 2.7.4.25
   ATP + CMP <=> ADP + CDP  (cytosol)
   Rhea 11600, 11601; KEGG R00512; MetaNetX MNXR97047

6. Pyruvate kinase(4), EC 2.7.1.40
   CDP + H+ + Phosphoenolpyruvate => CTP + Pyruvate  (cytosol)
   KEGG R00572; MetaNetX MNXR103373

7. DTMP kinase, EC 2.7.4.12, 2.7.4.13, 2.7.4.9
   ATP + DTMP <=> ADP + DTDP  (cytosol)
   Rhea 13517, 13518; KEGG R02094; MetaNetX MNXR97804

8. RE2954
   DTDP + H+ + Phosphoenolpyruvate => DTTP + Pyruvate  (cytosol)

9. Guanylate kinase (GMP:ATP), EC 2.7.4.8
   ATP + GMP <=> ADP + GDP  (cytosol)
   Rhea 20780, 20781; KEGG R00332; MetaNetX MNXR100144

10. Nucleoside-triphosphatase (GTP), EC 3.6.1.15, 3.6.1.5, 3.6.5.1, 3.6.5.2, 3.6.5.3, 3.6.5.4, 3.6.5.5, 3.6.5.6
   GTP + H2O => GDP + H+ + Phosphate  (cytosol)
   Genes: bin3_fa_14
   Rhea 19669, 19670; KEGG R00335; MetaNetX MNXR102043

11. Pyruvate kinase(2), EC 2.7.1.40
   H+ + Phosphoenolpyruvate + UDP => Pyruvate + UTP  (cytosol)
   KEGG R00659; MetaNetX MNXR103372

12. UMP kinase, EC 2.7.4.14, 2.7.4.22, 2.7.4.4
   ATP + UMP <=> ADP + UDP  (cytosol)
   Rhea 24400, 24401; KEGG R00158; MetaNetX MNXR105118

Subsystem: Nucleotide Salvage Pathway